Reactions with no subsystem in an organism or community that the file does not name (part 102 of 113)
Subsystem of modelKMX_BGL (edkerk/pcSecYeastSpecies), a genome-scale metabolic model of an organism or community that the file does not name. It holds 17128 reactions and 738 genes.

- 1807 ATP + 3614 H2O + 1807 GTP + 48 Val-tRNA(Val) + 74 Ile-tRNA(Ile) + 112 Leu-tRNA(Leu) + 4 Trp-tRNA(Trp) + 17 Met-tRNA(Met) + 14 Cys-tRNA(Cys) + 14 His-tRNA(His) + 29 Tyr-tRNA(Tyr) + 34 Ala-tRNA(Ala) + 57 Asn-tRNA(Asn) + 31 Gln-tRNA(Gln) + 18 Gly-tRNA(Gly) + 90 Lys-tRNA(Lys) + 36 Phe-tRNA(Phe) + 33 Pro-tRNA(Pro) + 73 Ser-tRNA(Ser) + 44 Thr-tRNA(Thr) + 74 Asp-tRNA(Asp) + 23 s_0428 + 78 s_0748 -> 3614 H+ + 1807 ADP + 3614 phosphate + 1807 GDP + 48 tRNA(Val), cytoplasmic + 74 tRNA(Ile), cytoplasmic + 112 tRNA(Leu), cytoplasmic + 4 tRNA(Trp), cytoplasmic + 17 tRNA(Met), cytoplasmic + 14 tRNA(Cys), cytoplasmic + 14 tRNA(His), cytoplasmic + 29 tRNA(Tyr), cytoplasmic + 34 tRNA(Ala), cytoplasmic + 57 tRNA(Asn), cytoplasmic + 31 tRNA(Gln), cytoplasmic + 18 tRNA(Gly), cytoplasmic + 90 tRNA(Lys), cytoplasmic + 36 tRNA(Phe), cytoplasmic + 33 tRNA(Pro), cytoplasmic + 73 tRNA(Ser), cytoplasmic + 44 tRNA(Thr), cytoplasmic + 74 tRNA(Asp), cytoplasmic + 23 s_1583 + 78 s_1591 + KLMA 60372 peptide in the cytoplasm. r_KLMA_60372_peptide_translation, no gene assigned.
- 383 ATP + 766 H2O + 383 GTP + 13 Val-tRNA(Val) + 15 Ile-tRNA(Ile) + 16 Leu-tRNA(Leu) + Trp-tRNA(Trp) + 9 Met-tRNA(Met) + Cys-tRNA(Cys) + 3 His-tRNA(His) + 8 Tyr-tRNA(Tyr) + 10 Ala-tRNA(Ala) + 16 Asn-tRNA(Asn) + 7 Gln-tRNA(Gln) + 12 Gly-tRNA(Gly) + 9 Lys-tRNA(Lys) + 12 Phe-tRNA(Phe) + 7 Pro-tRNA(Pro) + 19 Ser-tRNA(Ser) + 9 Thr-tRNA(Thr) + 9 Asp-tRNA(Asp) + 6 s_0428 + 9 s_0748 -> 766 H+ + 383 ADP + 766 phosphate + 383 GDP + 13 tRNA(Val), cytoplasmic + 15 tRNA(Ile), cytoplasmic + 16 tRNA(Leu), cytoplasmic + tRNA(Trp), cytoplasmic + 9 tRNA(Met), cytoplasmic + tRNA(Cys), cytoplasmic + 3 tRNA(His), cytoplasmic + 8 tRNA(Tyr), cytoplasmic + 10 tRNA(Ala), cytoplasmic + 16 tRNA(Asn), cytoplasmic + 7 tRNA(Gln), cytoplasmic + 12 tRNA(Gly), cytoplasmic + 9 tRNA(Lys), cytoplasmic + 12 tRNA(Phe), cytoplasmic + 7 tRNA(Pro), cytoplasmic + 19 tRNA(Ser), cytoplasmic + 9 tRNA(Thr), cytoplasmic + 9 tRNA(Asp), cytoplasmic + 6 s_1583 + 9 s_1591 + KLMA 60380 peptide in the cytoplasm. r_KLMA_60380_peptide_translation, no gene assigned.
- 1087 ATP + 2174 H2O + 1087 GTP + 35 Val-tRNA(Val) + 39 Ile-tRNA(Ile) + 46 Leu-tRNA(Leu) + 2 Trp-tRNA(Trp) + 12 Met-tRNA(Met) + Cys-tRNA(Cys) + 11 His-tRNA(His) + 15 Tyr-tRNA(Tyr) + 32 Ala-tRNA(Ala) + 31 Asn-tRNA(Asn) + 27 Gln-tRNA(Gln) + 31 Gly-tRNA(Gly) + 34 Lys-tRNA(Lys) + 22 Phe-tRNA(Phe) + 23 Pro-tRNA(Pro) + 50 Ser-tRNA(Ser) + 29 Thr-tRNA(Thr) + 32 Asp-tRNA(Asp) + 23 s_0428 + 48 s_0748 -> 2174 H+ + 1087 ADP + 2174 phosphate + 1087 GDP + 35 tRNA(Val), cytoplasmic + 39 tRNA(Ile), cytoplasmic + 46 tRNA(Leu), cytoplasmic + 2 tRNA(Trp), cytoplasmic + 12 tRNA(Met), cytoplasmic + tRNA(Cys), cytoplasmic + 11 tRNA(His), cytoplasmic + 15 tRNA(Tyr), cytoplasmic + 32 tRNA(Ala), cytoplasmic + 31 tRNA(Asn), cytoplasmic + 27 tRNA(Gln), cytoplasmic + 31 tRNA(Gly), cytoplasmic + 34 tRNA(Lys), cytoplasmic + 22 tRNA(Phe), cytoplasmic + 23 tRNA(Pro), cytoplasmic + 50 tRNA(Ser), cytoplasmic + 29 tRNA(Thr), cytoplasmic + 32 tRNA(Asp), cytoplasmic + 23 s_1583 + 48 s_1591 + KLMA 60410 peptide in the cytoplasm. r_KLMA_60410_peptide_translation, no gene assigned.
- 1667 ATP + 3334 H2O + 1667 GTP + 63 Val-tRNA(Val) + 53 Ile-tRNA(Ile) + 69 Leu-tRNA(Leu) + 2 Trp-tRNA(Trp) + 23 Met-tRNA(Met) + 4 Cys-tRNA(Cys) + 9 His-tRNA(His) + 18 Tyr-tRNA(Tyr) + 79 Ala-tRNA(Ala) + 34 Asn-tRNA(Asn) + 24 Gln-tRNA(Gln) + 63 Gly-tRNA(Gly) + 51 Lys-tRNA(Lys) + 28 Phe-tRNA(Phe) + 38 Pro-tRNA(Pro) + 40 Ser-tRNA(Ser) + 43 Thr-tRNA(Thr) + 72 Asp-tRNA(Asp) + 50 s_0428 + 70 s_0748 -> 3334 H+ + 1667 ADP + 3334 phosphate + 1667 GDP + 63 tRNA(Val), cytoplasmic + 53 tRNA(Ile), cytoplasmic + 69 tRNA(Leu), cytoplasmic + 2 tRNA(Trp), cytoplasmic + 23 tRNA(Met), cytoplasmic + 4 tRNA(Cys), cytoplasmic + 9 tRNA(His), cytoplasmic + 18 tRNA(Tyr), cytoplasmic + 79 tRNA(Ala), cytoplasmic + 34 tRNA(Asn), cytoplasmic + 24 tRNA(Gln), cytoplasmic + 63 tRNA(Gly), cytoplasmic + 51 tRNA(Lys), cytoplasmic + 28 tRNA(Phe), cytoplasmic + 38 tRNA(Pro), cytoplasmic + 40 tRNA(Ser), cytoplasmic + 43 tRNA(Thr), cytoplasmic + 72 tRNA(Asp), cytoplasmic + 50 s_1583 + 70 s_1591 + KLMA 60484 peptide in the cytoplasm. r_KLMA_60484_peptide_translation, no gene assigned.
- 365 ATP + 730 H2O + 365 GTP + 14 Val-tRNA(Val) + 12 Ile-tRNA(Ile) + 19 Leu-tRNA(Leu) + 4 Trp-tRNA(Trp) + 6 Met-tRNA(Met) + Cys-tRNA(Cys) + 3 His-tRNA(His) + 5 Tyr-tRNA(Tyr) + 11 Ala-tRNA(Ala) + 9 Asn-tRNA(Asn) + 6 Gln-tRNA(Gln) + 14 Gly-tRNA(Gly) + 10 Lys-tRNA(Lys) + 8 Phe-tRNA(Phe) + 5 Pro-tRNA(Pro) + 9 Ser-tRNA(Ser) + 13 Thr-tRNA(Thr) + 7 Asp-tRNA(Asp) + 11 s_0428 + 15 s_0748 -> 730 H+ + 365 ADP + 730 phosphate + 365 GDP + 14 tRNA(Val), cytoplasmic + 12 tRNA(Ile), cytoplasmic + 19 tRNA(Leu), cytoplasmic + 4 tRNA(Trp), cytoplasmic + 6 tRNA(Met), cytoplasmic + tRNA(Cys), cytoplasmic + 3 tRNA(His), cytoplasmic + 5 tRNA(Tyr), cytoplasmic + 11 tRNA(Ala), cytoplasmic + 9 tRNA(Asn), cytoplasmic + 6 tRNA(Gln), cytoplasmic + 14 tRNA(Gly), cytoplasmic + 10 tRNA(Lys), cytoplasmic + 8 tRNA(Phe), cytoplasmic + 5 tRNA(Pro), cytoplasmic + 9 tRNA(Ser), cytoplasmic + 13 tRNA(Thr), cytoplasmic + 7 tRNA(Asp), cytoplasmic + 11 s_1583 + 15 s_1591 + KLMA 60505 peptide in the cytoplasm. r_KLMA_60505_peptide_translation, no gene assigned.
- 2515 ATP + 5030 H2O + 2515 GTP + 72 Val-tRNA(Val) + 58 Ile-tRNA(Ile) + 105 Leu-tRNA(Leu) + 19 Trp-tRNA(Trp) + 10 Met-tRNA(Met) + 3 Cys-tRNA(Cys) + 22 His-tRNA(His) + 25 Tyr-tRNA(Tyr) + 125 Ala-tRNA(Ala) + 77 Asn-tRNA(Asn) + 40 Gln-tRNA(Gln) + 60 Gly-tRNA(Gly) + 82 Lys-tRNA(Lys) + 41 Phe-tRNA(Phe) + 109 Pro-tRNA(Pro) + 146 Ser-tRNA(Ser) + 89 Thr-tRNA(Thr) + 64 Asp-tRNA(Asp) + 36 s_0428 + 74 s_0748 -> 5030 H+ + 2515 ADP + 5030 phosphate + 2515 GDP + 72 tRNA(Val), cytoplasmic + 58 tRNA(Ile), cytoplasmic + 105 tRNA(Leu), cytoplasmic + 19 tRNA(Trp), cytoplasmic + 10 tRNA(Met), cytoplasmic + 3 tRNA(Cys), cytoplasmic + 22 tRNA(His), cytoplasmic + 25 tRNA(Tyr), cytoplasmic + 125 tRNA(Ala), cytoplasmic + 77 tRNA(Asn), cytoplasmic + 40 tRNA(Gln), cytoplasmic + 60 tRNA(Gly), cytoplasmic + 82 tRNA(Lys), cytoplasmic + 41 tRNA(Phe), cytoplasmic + 109 tRNA(Pro), cytoplasmic + 146 tRNA(Ser), cytoplasmic + 89 tRNA(Thr), cytoplasmic + 64 tRNA(Asp), cytoplasmic + 36 s_1583 + 74 s_1591 + KLMA 60508 peptide in the cytoplasm. r_KLMA_60508_peptide_translation, no gene assigned.
- 2425 ATP + 4850 H2O + 2425 GTP + 88 Val-tRNA(Val) + 80 Ile-tRNA(Ile) + 117 Leu-tRNA(Leu) + 19 Trp-tRNA(Trp) + 16 Met-tRNA(Met) + 8 Cys-tRNA(Cys) + 31 His-tRNA(His) + 32 Tyr-tRNA(Tyr) + 93 Ala-tRNA(Ala) + 62 Asn-tRNA(Asn) + 48 Gln-tRNA(Gln) + 56 Gly-tRNA(Gly) + 80 Lys-tRNA(Lys) + 55 Phe-tRNA(Phe) + 47 Pro-tRNA(Pro) + 98 Ser-tRNA(Ser) + 64 Thr-tRNA(Thr) + 78 Asp-tRNA(Asp) + 51 s_0428 + 89 s_0748 -> 4850 H+ + 2425 ADP + 4850 phosphate + 2425 GDP + 88 tRNA(Val), cytoplasmic + 80 tRNA(Ile), cytoplasmic + 117 tRNA(Leu), cytoplasmic + 19 tRNA(Trp), cytoplasmic + 16 tRNA(Met), cytoplasmic + 8 tRNA(Cys), cytoplasmic + 31 tRNA(His), cytoplasmic + 32 tRNA(Tyr), cytoplasmic + 93 tRNA(Ala), cytoplasmic + 62 tRNA(Asn), cytoplasmic + 48 tRNA(Gln), cytoplasmic + 56 tRNA(Gly), cytoplasmic + 80 tRNA(Lys), cytoplasmic + 55 tRNA(Phe), cytoplasmic + 47 tRNA(Pro), cytoplasmic + 98 tRNA(Ser), cytoplasmic + 64 tRNA(Thr), cytoplasmic + 78 tRNA(Asp), cytoplasmic + 51 s_1583 + 89 s_1591 + KLMA 60523 peptide in the cytoplasm. r_KLMA_60523_peptide_translation, no gene assigned.
- 505 ATP + 1010 H2O + 505 GTP + 8 Val-tRNA(Val) + 20 Ile-tRNA(Ile) + 32 Leu-tRNA(Leu) + Trp-tRNA(Trp) + 8 Met-tRNA(Met) + 4 His-tRNA(His) + 8 Tyr-tRNA(Tyr) + 13 Ala-tRNA(Ala) + 14 Asn-tRNA(Asn) + 19 Gln-tRNA(Gln) + 11 Gly-tRNA(Gly) + 23 Lys-tRNA(Lys) + 7 Phe-tRNA(Phe) + 2 Pro-tRNA(Pro) + 19 Ser-tRNA(Ser) + 17 Thr-tRNA(Thr) + 16 Asp-tRNA(Asp) + 12 s_0428 + 18 s_0748 -> 1010 H+ + 505 ADP + 1010 phosphate + 505 GDP + 8 tRNA(Val), cytoplasmic + 20 tRNA(Ile), cytoplasmic + 32 tRNA(Leu), cytoplasmic + tRNA(Trp), cytoplasmic + 8 tRNA(Met), cytoplasmic + 4 tRNA(His), cytoplasmic + 8 tRNA(Tyr), cytoplasmic + 13 tRNA(Ala), cytoplasmic + 14 tRNA(Asn), cytoplasmic + 19 tRNA(Gln), cytoplasmic + 11 tRNA(Gly), cytoplasmic + 23 tRNA(Lys), cytoplasmic + 7 tRNA(Phe), cytoplasmic + 2 tRNA(Pro), cytoplasmic + 19 tRNA(Ser), cytoplasmic + 17 tRNA(Thr), cytoplasmic + 16 tRNA(Asp), cytoplasmic + 12 s_1583 + 18 s_1591 + KLMA 70031 peptide in the cytoplasm. r_KLMA_70031_peptide_translation, no gene assigned.
- 385 ATP + 770 H2O + 385 GTP + 10 Val-tRNA(Val) + 15 Ile-tRNA(Ile) + 17 Leu-tRNA(Leu) + 7 Trp-tRNA(Trp) + 2 Met-tRNA(Met) + Cys-tRNA(Cys) + His-tRNA(His) + 4 Tyr-tRNA(Tyr) + 17 Ala-tRNA(Ala) + 11 Asn-tRNA(Asn) + 8 Gln-tRNA(Gln) + 5 Gly-tRNA(Gly) + 17 Lys-tRNA(Lys) + 11 Phe-tRNA(Phe) + 6 Pro-tRNA(Pro) + 19 Ser-tRNA(Ser) + 14 Thr-tRNA(Thr) + 10 Asp-tRNA(Asp) + 7 s_0428 + 10 s_0748 -> 770 H+ + 385 ADP + 770 phosphate + 385 GDP + 10 tRNA(Val), cytoplasmic + 15 tRNA(Ile), cytoplasmic + 17 tRNA(Leu), cytoplasmic + 7 tRNA(Trp), cytoplasmic + 2 tRNA(Met), cytoplasmic + tRNA(Cys), cytoplasmic + tRNA(His), cytoplasmic + 4 tRNA(Tyr), cytoplasmic + 17 tRNA(Ala), cytoplasmic + 11 tRNA(Asn), cytoplasmic + 8 tRNA(Gln), cytoplasmic + 5 tRNA(Gly), cytoplasmic + 17 tRNA(Lys), cytoplasmic + 11 tRNA(Phe), cytoplasmic + 6 tRNA(Pro), cytoplasmic + 19 tRNA(Ser), cytoplasmic + 14 tRNA(Thr), cytoplasmic + 10 tRNA(Asp), cytoplasmic + 7 s_1583 + 10 s_1591 + KLMA 70049 peptide in the cytoplasm. r_KLMA_70049_peptide_translation, no gene assigned.
- 411 ATP + 822 H2O + 411 GTP + 15 Val-tRNA(Val) + 15 Ile-tRNA(Ile) + 18 Leu-tRNA(Leu) + 2 Trp-tRNA(Trp) + 3 Met-tRNA(Met) + 3 Cys-tRNA(Cys) + His-tRNA(His) + 7 Tyr-tRNA(Tyr) + 9 Ala-tRNA(Ala) + 11 Asn-tRNA(Asn) + 8 Gln-tRNA(Gln) + 15 Gly-tRNA(Gly) + 18 Lys-tRNA(Lys) + 9 Phe-tRNA(Phe) + Pro-tRNA(Pro) + 16 Ser-tRNA(Ser) + 18 Thr-tRNA(Thr) + 17 Asp-tRNA(Asp) + 6 s_0428 + 13 s_0748 -> 822 H+ + 411 ADP + 822 phosphate + 411 GDP + 15 tRNA(Val), cytoplasmic + 15 tRNA(Ile), cytoplasmic + 18 tRNA(Leu), cytoplasmic + 2 tRNA(Trp), cytoplasmic + 3 tRNA(Met), cytoplasmic + 3 tRNA(Cys), cytoplasmic + tRNA(His), cytoplasmic + 7 tRNA(Tyr), cytoplasmic + 9 tRNA(Ala), cytoplasmic + 11 tRNA(Asn), cytoplasmic + 8 tRNA(Gln), cytoplasmic + 15 tRNA(Gly), cytoplasmic + 18 tRNA(Lys), cytoplasmic + 9 tRNA(Phe), cytoplasmic + tRNA(Pro), cytoplasmic + 16 tRNA(Ser), cytoplasmic + 18 tRNA(Thr), cytoplasmic + 17 tRNA(Asp), cytoplasmic + 6 s_1583 + 13 s_1591 + KLMA 70054 peptide in the cytoplasm. r_KLMA_70054_peptide_translation, no gene assigned.
- 3515 ATP + 7030 H2O + 3515 GTP + 75 Val-tRNA(Val) + 111 Ile-tRNA(Ile) + 247 Leu-tRNA(Leu) + 7 Trp-tRNA(Trp) + 20 Met-tRNA(Met) + 7 Cys-tRNA(Cys) + 20 His-tRNA(His) + 27 Tyr-tRNA(Tyr) + 80 Ala-tRNA(Ala) + 107 Asn-tRNA(Asn) + 81 Gln-tRNA(Gln) + 29 Gly-tRNA(Gly) + 191 Lys-tRNA(Lys) + 50 Phe-tRNA(Phe) + 29 Pro-tRNA(Pro) + 177 Ser-tRNA(Ser) + 106 Thr-tRNA(Thr) + 114 Asp-tRNA(Asp) + 51 s_0428 + 228 s_0748 -> 7030 H+ + 3515 ADP + 7030 phosphate + 3515 GDP + 75 tRNA(Val), cytoplasmic + 111 tRNA(Ile), cytoplasmic + 247 tRNA(Leu), cytoplasmic + 7 tRNA(Trp), cytoplasmic + 20 tRNA(Met), cytoplasmic + 7 tRNA(Cys), cytoplasmic + 20 tRNA(His), cytoplasmic + 27 tRNA(Tyr), cytoplasmic + 80 tRNA(Ala), cytoplasmic + 107 tRNA(Asn), cytoplasmic + 81 tRNA(Gln), cytoplasmic + 29 tRNA(Gly), cytoplasmic + 191 tRNA(Lys), cytoplasmic + 50 tRNA(Phe), cytoplasmic + 29 tRNA(Pro), cytoplasmic + 177 tRNA(Ser), cytoplasmic + 106 tRNA(Thr), cytoplasmic + 114 tRNA(Asp), cytoplasmic + 51 s_1583 + 228 s_1591 + KLMA 70075 peptide in the cytoplasm. r_KLMA_70075_peptide_translation, no gene assigned.
- 441 ATP + 882 H2O + 441 GTP + 12 Val-tRNA(Val) + 26 Ile-tRNA(Ile) + 27 Leu-tRNA(Leu) + 5 Trp-tRNA(Trp) + 7 Met-tRNA(Met) + 2 Cys-tRNA(Cys) + 2 His-tRNA(His) + 17 Tyr-tRNA(Tyr) + 9 Ala-tRNA(Ala) + 8 Asn-tRNA(Asn) + 11 Gln-tRNA(Gln) + 9 Gly-tRNA(Gly) + 13 Lys-tRNA(Lys) + 19 Phe-tRNA(Phe) + 6 Pro-tRNA(Pro) + 16 Ser-tRNA(Ser) + 13 Thr-tRNA(Thr) + 7 Asp-tRNA(Asp) + 8 s_0428 + 3 s_0748 -> 882 H+ + 441 ADP + 882 phosphate + 441 GDP + 12 tRNA(Val), cytoplasmic + 26 tRNA(Ile), cytoplasmic + 27 tRNA(Leu), cytoplasmic + 5 tRNA(Trp), cytoplasmic + 7 tRNA(Met), cytoplasmic + 2 tRNA(Cys), cytoplasmic + 2 tRNA(His), cytoplasmic + 17 tRNA(Tyr), cytoplasmic + 9 tRNA(Ala), cytoplasmic + 8 tRNA(Asn), cytoplasmic + 11 tRNA(Gln), cytoplasmic + 9 tRNA(Gly), cytoplasmic + 13 tRNA(Lys), cytoplasmic + 19 tRNA(Phe), cytoplasmic + 6 tRNA(Pro), cytoplasmic + 16 tRNA(Ser), cytoplasmic + 13 tRNA(Thr), cytoplasmic + 7 tRNA(Asp), cytoplasmic + 8 s_1583 + 3 s_1591 + KLMA 70091 peptide in the cytoplasm. r_KLMA_70091_peptide_translation, no gene assigned.
- 587 ATP + 1174 H2O + 587 GTP + 12 Val-tRNA(Val) + 12 Ile-tRNA(Ile) + 35 Leu-tRNA(Leu) + 3 Trp-tRNA(Trp) + 2 Met-tRNA(Met) + 4 Cys-tRNA(Cys) + His-tRNA(His) + 15 Tyr-tRNA(Tyr) + 31 Ala-tRNA(Ala) + 13 Asn-tRNA(Asn) + 14 Gln-tRNA(Gln) + 14 Gly-tRNA(Gly) + 27 Lys-tRNA(Lys) + 12 Phe-tRNA(Phe) + 4 Pro-tRNA(Pro) + 28 Ser-tRNA(Ser) + 8 Thr-tRNA(Thr) + 20 Asp-tRNA(Asp) + 10 s_0428 + 28 s_0748 -> 1174 H+ + 587 ADP + 1174 phosphate + 587 GDP + 12 tRNA(Val), cytoplasmic + 12 tRNA(Ile), cytoplasmic + 35 tRNA(Leu), cytoplasmic + 3 tRNA(Trp), cytoplasmic + 2 tRNA(Met), cytoplasmic + 4 tRNA(Cys), cytoplasmic + tRNA(His), cytoplasmic + 15 tRNA(Tyr), cytoplasmic + 31 tRNA(Ala), cytoplasmic + 13 tRNA(Asn), cytoplasmic + 14 tRNA(Gln), cytoplasmic + 14 tRNA(Gly), cytoplasmic + 27 tRNA(Lys), cytoplasmic + 12 tRNA(Phe), cytoplasmic + 4 tRNA(Pro), cytoplasmic + 28 tRNA(Ser), cytoplasmic + 8 tRNA(Thr), cytoplasmic + 20 tRNA(Asp), cytoplasmic + 10 s_1583 + 28 s_1591 + KLMA 70106 peptide in the cytoplasm. r_KLMA_70106_peptide_translation, no gene assigned.
- 403 ATP + 806 H2O + 403 GTP + 11 Val-tRNA(Val) + 8 Ile-tRNA(Ile) + 20 Leu-tRNA(Leu) + 3 Trp-tRNA(Trp) + 9 Met-tRNA(Met) + 6 Cys-tRNA(Cys) + 6 His-tRNA(His) + 8 Tyr-tRNA(Tyr) + 11 Ala-tRNA(Ala) + 9 Asn-tRNA(Asn) + 6 Gln-tRNA(Gln) + 12 Gly-tRNA(Gly) + 17 Lys-tRNA(Lys) + 10 Phe-tRNA(Phe) + 11 Pro-tRNA(Pro) + 13 Ser-tRNA(Ser) + 10 Thr-tRNA(Thr) + 11 Asp-tRNA(Asp) + 7 s_0428 + 13 s_0748 -> 806 H+ + 403 ADP + 806 phosphate + 403 GDP + 11 tRNA(Val), cytoplasmic + 8 tRNA(Ile), cytoplasmic + 20 tRNA(Leu), cytoplasmic + 3 tRNA(Trp), cytoplasmic + 9 tRNA(Met), cytoplasmic + 6 tRNA(Cys), cytoplasmic + 6 tRNA(His), cytoplasmic + 8 tRNA(Tyr), cytoplasmic + 11 tRNA(Ala), cytoplasmic + 9 tRNA(Asn), cytoplasmic + 6 tRNA(Gln), cytoplasmic + 12 tRNA(Gly), cytoplasmic + 17 tRNA(Lys), cytoplasmic + 10 tRNA(Phe), cytoplasmic + 11 tRNA(Pro), cytoplasmic + 13 tRNA(Ser), cytoplasmic + 10 tRNA(Thr), cytoplasmic + 11 tRNA(Asp), cytoplasmic + 7 s_1583 + 13 s_1591 + KLMA 70117 peptide in the cytoplasm. r_KLMA_70117_peptide_translation, no gene assigned.
- 1617 ATP + 3234 H2O + 1617 GTP + 54 Val-tRNA(Val) + 61 Ile-tRNA(Ile) + 115 Leu-tRNA(Leu) + 3 Trp-tRNA(Trp) + 15 Met-tRNA(Met) + 7 Cys-tRNA(Cys) + 19 His-tRNA(His) + 20 Tyr-tRNA(Tyr) + 60 Ala-tRNA(Ala) + 47 Asn-tRNA(Asn) + 31 Gln-tRNA(Gln) + 30 Gly-tRNA(Gly) + 64 Lys-tRNA(Lys) + 26 Phe-tRNA(Phe) + 29 Pro-tRNA(Pro) + 74 Ser-tRNA(Ser) + 37 Thr-tRNA(Thr) + 51 Asp-tRNA(Asp) + 25 s_0428 + 40 s_0748 -> 3234 H+ + 1617 ADP + 3234 phosphate + 1617 GDP + 54 tRNA(Val), cytoplasmic + 61 tRNA(Ile), cytoplasmic + 115 tRNA(Leu), cytoplasmic + 3 tRNA(Trp), cytoplasmic + 15 tRNA(Met), cytoplasmic + 7 tRNA(Cys), cytoplasmic + 19 tRNA(His), cytoplasmic + 20 tRNA(Tyr), cytoplasmic + 60 tRNA(Ala), cytoplasmic + 47 tRNA(Asn), cytoplasmic + 31 tRNA(Gln), cytoplasmic + 30 tRNA(Gly), cytoplasmic + 64 tRNA(Lys), cytoplasmic + 26 tRNA(Phe), cytoplasmic + 29 tRNA(Pro), cytoplasmic + 74 tRNA(Ser), cytoplasmic + 37 tRNA(Thr), cytoplasmic + 51 tRNA(Asp), cytoplasmic + 25 s_1583 + 40 s_1591 + KLMA 70137 peptide in the cytoplasm. r_KLMA_70137_peptide_translation, no gene assigned.
- 1591 ATP + 3182 H2O + 1591 GTP + 44 Val-tRNA(Val) + 67 Ile-tRNA(Ile) + 77 Leu-tRNA(Leu) + 8 Trp-tRNA(Trp) + 21 Met-tRNA(Met) + 16 Cys-tRNA(Cys) + 16 His-tRNA(His) + 27 Tyr-tRNA(Tyr) + 36 Ala-tRNA(Ala) + 41 Asn-tRNA(Asn) + 47 Gln-tRNA(Gln) + 20 Gly-tRNA(Gly) + 65 Lys-tRNA(Lys) + 40 Phe-tRNA(Phe) + 20 Pro-tRNA(Pro) + 47 Ser-tRNA(Ser) + 46 Thr-tRNA(Thr) + 52 Asp-tRNA(Asp) + 35 s_0428 + 70 s_0748 -> 3182 H+ + 1591 ADP + 3182 phosphate + 1591 GDP + 44 tRNA(Val), cytoplasmic + 67 tRNA(Ile), cytoplasmic + 77 tRNA(Leu), cytoplasmic + 8 tRNA(Trp), cytoplasmic + 21 tRNA(Met), cytoplasmic + 16 tRNA(Cys), cytoplasmic + 16 tRNA(His), cytoplasmic + 27 tRNA(Tyr), cytoplasmic + 36 tRNA(Ala), cytoplasmic + 41 tRNA(Asn), cytoplasmic + 47 tRNA(Gln), cytoplasmic + 20 tRNA(Gly), cytoplasmic + 65 tRNA(Lys), cytoplasmic + 40 tRNA(Phe), cytoplasmic + 20 tRNA(Pro), cytoplasmic + 47 tRNA(Ser), cytoplasmic + 46 tRNA(Thr), cytoplasmic + 52 tRNA(Asp), cytoplasmic + 35 s_1583 + 70 s_1591 + KLMA 70168 peptide in the cytoplasm. r_KLMA_70168_peptide_translation, no gene assigned.
- 1113 ATP + 2226 H2O + 1113 GTP + 19 Val-tRNA(Val) + 34 Ile-tRNA(Ile) + 49 Leu-tRNA(Leu) + 12 Trp-tRNA(Trp) + 15 Met-tRNA(Met) + 3 Cys-tRNA(Cys) + 13 His-tRNA(His) + 28 Tyr-tRNA(Tyr) + 32 Ala-tRNA(Ala) + 22 Asn-tRNA(Asn) + 15 Gln-tRNA(Gln) + 48 Gly-tRNA(Gly) + 41 Lys-tRNA(Lys) + 29 Phe-tRNA(Phe) + 35 Pro-tRNA(Pro) + 25 Ser-tRNA(Ser) + 36 Thr-tRNA(Thr) + 39 Asp-tRNA(Asp) + 19 s_0428 + 42 s_0748 -> 2226 H+ + 1113 ADP + 2226 phosphate + 1113 GDP + 19 tRNA(Val), cytoplasmic + 34 tRNA(Ile), cytoplasmic + 49 tRNA(Leu), cytoplasmic + 12 tRNA(Trp), cytoplasmic + 15 tRNA(Met), cytoplasmic + 3 tRNA(Cys), cytoplasmic + 13 tRNA(His), cytoplasmic + 28 tRNA(Tyr), cytoplasmic + 32 tRNA(Ala), cytoplasmic + 22 tRNA(Asn), cytoplasmic + 15 tRNA(Gln), cytoplasmic + 48 tRNA(Gly), cytoplasmic + 41 tRNA(Lys), cytoplasmic + 29 tRNA(Phe), cytoplasmic + 35 tRNA(Pro), cytoplasmic + 25 tRNA(Ser), cytoplasmic + 36 tRNA(Thr), cytoplasmic + 39 tRNA(Asp), cytoplasmic + 19 s_1583 + 42 s_1591 + KLMA 70241 peptide in the cytoplasm. r_KLMA_70241_peptide_translation, no gene assigned.
- 605 ATP + 1210 H2O + 605 GTP + 23 Val-tRNA(Val) + 17 Ile-tRNA(Ile) + 25 Leu-tRNA(Leu) + 15 Trp-tRNA(Trp) + 2 Met-tRNA(Met) + 5 Cys-tRNA(Cys) + 14 His-tRNA(His) + 6 Tyr-tRNA(Tyr) + 29 Ala-tRNA(Ala) + 15 Asn-tRNA(Asn) + 11 Gln-tRNA(Gln) + 18 Gly-tRNA(Gly) + 15 Lys-tRNA(Lys) + 6 Phe-tRNA(Phe) + 10 Pro-tRNA(Pro) + 25 Ser-tRNA(Ser) + 21 Thr-tRNA(Thr) + 18 Asp-tRNA(Asp) + 9 s_0428 + 18 s_0748 -> 1210 H+ + 605 ADP + 1210 phosphate + 605 GDP + 23 tRNA(Val), cytoplasmic + 17 tRNA(Ile), cytoplasmic + 25 tRNA(Leu), cytoplasmic + 15 tRNA(Trp), cytoplasmic + 2 tRNA(Met), cytoplasmic + 5 tRNA(Cys), cytoplasmic + 14 tRNA(His), cytoplasmic + 6 tRNA(Tyr), cytoplasmic + 29 tRNA(Ala), cytoplasmic + 15 tRNA(Asn), cytoplasmic + 11 tRNA(Gln), cytoplasmic + 18 tRNA(Gly), cytoplasmic + 15 tRNA(Lys), cytoplasmic + 6 tRNA(Phe), cytoplasmic + 10 tRNA(Pro), cytoplasmic + 25 tRNA(Ser), cytoplasmic + 21 tRNA(Thr), cytoplasmic + 18 tRNA(Asp), cytoplasmic + 9 s_1583 + 18 s_1591 + KLMA 70250 peptide in the cytoplasm. r_KLMA_70250_peptide_translation, no gene assigned.
- 867 ATP + 1734 H2O + 867 GTP + 18 Val-tRNA(Val) + 23 Ile-tRNA(Ile) + 41 Leu-tRNA(Leu) + 4 Trp-tRNA(Trp) + 11 Met-tRNA(Met) + 2 Cys-tRNA(Cys) + 3 His-tRNA(His) + 12 Tyr-tRNA(Tyr) + 35 Ala-tRNA(Ala) + 17 Asn-tRNA(Asn) + 16 Gln-tRNA(Gln) + 30 Gly-tRNA(Gly) + 40 Lys-tRNA(Lys) + 14 Phe-tRNA(Phe) + 19 Pro-tRNA(Pro) + 26 Ser-tRNA(Ser) + 34 Thr-tRNA(Thr) + 29 Asp-tRNA(Asp) + 19 s_0428 + 40 s_0748 -> 1734 H+ + 867 ADP + 1734 phosphate + 867 GDP + 18 tRNA(Val), cytoplasmic + 23 tRNA(Ile), cytoplasmic + 41 tRNA(Leu), cytoplasmic + 4 tRNA(Trp), cytoplasmic + 11 tRNA(Met), cytoplasmic + 2 tRNA(Cys), cytoplasmic + 3 tRNA(His), cytoplasmic + 12 tRNA(Tyr), cytoplasmic + 35 tRNA(Ala), cytoplasmic + 17 tRNA(Asn), cytoplasmic + 16 tRNA(Gln), cytoplasmic + 30 tRNA(Gly), cytoplasmic + 40 tRNA(Lys), cytoplasmic + 14 tRNA(Phe), cytoplasmic + 19 tRNA(Pro), cytoplasmic + 26 tRNA(Ser), cytoplasmic + 34 tRNA(Thr), cytoplasmic + 29 tRNA(Asp), cytoplasmic + 19 s_1583 + 40 s_1591 + KLMA 70279 peptide in the cytoplasm. r_KLMA_70279_peptide_translation, no gene assigned.
- 869 ATP + 1738 H2O + 869 GTP + 32 Val-tRNA(Val) + 34 Ile-tRNA(Ile) + 38 Leu-tRNA(Leu) + 2 Trp-tRNA(Trp) + 13 Met-tRNA(Met) + 9 Cys-tRNA(Cys) + 7 His-tRNA(His) + 19 Tyr-tRNA(Tyr) + 19 Ala-tRNA(Ala) + 19 Asn-tRNA(Asn) + 15 Gln-tRNA(Gln) + 17 Gly-tRNA(Gly) + 21 Lys-tRNA(Lys) + 28 Phe-tRNA(Phe) + 22 Pro-tRNA(Pro) + 32 Ser-tRNA(Ser) + 20 Thr-tRNA(Thr) + 31 Asp-tRNA(Asp) + 19 s_0428 + 37 s_0748 -> 1738 H+ + 869 ADP + 1738 phosphate + 869 GDP + 32 tRNA(Val), cytoplasmic + 34 tRNA(Ile), cytoplasmic + 38 tRNA(Leu), cytoplasmic + 2 tRNA(Trp), cytoplasmic + 13 tRNA(Met), cytoplasmic + 9 tRNA(Cys), cytoplasmic + 7 tRNA(His), cytoplasmic + 19 tRNA(Tyr), cytoplasmic + 19 tRNA(Ala), cytoplasmic + 19 tRNA(Asn), cytoplasmic + 15 tRNA(Gln), cytoplasmic + 17 tRNA(Gly), cytoplasmic + 21 tRNA(Lys), cytoplasmic + 28 tRNA(Phe), cytoplasmic + 22 tRNA(Pro), cytoplasmic + 32 tRNA(Ser), cytoplasmic + 20 tRNA(Thr), cytoplasmic + 31 tRNA(Asp), cytoplasmic + 19 s_1583 + 37 s_1591 + KLMA 70367 peptide in the cytoplasm. r_KLMA_70367_peptide_translation, no gene assigned.
- 787 ATP + 1574 H2O + 787 GTP + 21 Val-tRNA(Val) + 24 Ile-tRNA(Ile) + 38 Leu-tRNA(Leu) + 6 Trp-tRNA(Trp) + 15 Met-tRNA(Met) + 2 Cys-tRNA(Cys) + 10 His-tRNA(His) + 20 Tyr-tRNA(Tyr) + 34 Ala-tRNA(Ala) + 16 Asn-tRNA(Asn) + 15 Gln-tRNA(Gln) + 23 Gly-tRNA(Gly) + 27 Lys-tRNA(Lys) + 19 Phe-tRNA(Phe) + 16 Pro-tRNA(Pro) + 20 Ser-tRNA(Ser) + 21 Thr-tRNA(Thr) + 19 Asp-tRNA(Asp) + 19 s_0428 + 28 s_0748 -> 1574 H+ + 787 ADP + 1574 phosphate + 787 GDP + 21 tRNA(Val), cytoplasmic + 24 tRNA(Ile), cytoplasmic + 38 tRNA(Leu), cytoplasmic + 6 tRNA(Trp), cytoplasmic + 15 tRNA(Met), cytoplasmic + 2 tRNA(Cys), cytoplasmic + 10 tRNA(His), cytoplasmic + 20 tRNA(Tyr), cytoplasmic + 34 tRNA(Ala), cytoplasmic + 16 tRNA(Asn), cytoplasmic + 15 tRNA(Gln), cytoplasmic + 23 tRNA(Gly), cytoplasmic + 27 tRNA(Lys), cytoplasmic + 19 tRNA(Phe), cytoplasmic + 16 tRNA(Pro), cytoplasmic + 20 tRNA(Ser), cytoplasmic + 21 tRNA(Thr), cytoplasmic + 19 tRNA(Asp), cytoplasmic + 19 s_1583 + 28 s_1591 + KLMA 70378 peptide in the cytoplasm. r_KLMA_70378_peptide_translation, no gene assigned.
- 1915 ATP + 3830 H2O + 1915 GTP + 63 Val-tRNA(Val) + 65 Ile-tRNA(Ile) + 114 Leu-tRNA(Leu) + Trp-tRNA(Trp) + 11 Met-tRNA(Met) + 14 Cys-tRNA(Cys) + 31 His-tRNA(His) + 19 Tyr-tRNA(Tyr) + 66 Ala-tRNA(Ala) + 44 Asn-tRNA(Asn) + 40 Gln-tRNA(Gln) + 37 Gly-tRNA(Gly) + 60 Lys-tRNA(Lys) + 43 Phe-tRNA(Phe) + 41 Pro-tRNA(Pro) + 97 Ser-tRNA(Ser) + 50 Thr-tRNA(Thr) + 58 Asp-tRNA(Asp) + 29 s_0428 + 74 s_0748 -> 3830 H+ + 1915 ADP + 3830 phosphate + 1915 GDP + 63 tRNA(Val), cytoplasmic + 65 tRNA(Ile), cytoplasmic + 114 tRNA(Leu), cytoplasmic + tRNA(Trp), cytoplasmic + 11 tRNA(Met), cytoplasmic + 14 tRNA(Cys), cytoplasmic + 31 tRNA(His), cytoplasmic + 19 tRNA(Tyr), cytoplasmic + 66 tRNA(Ala), cytoplasmic + 44 tRNA(Asn), cytoplasmic + 40 tRNA(Gln), cytoplasmic + 37 tRNA(Gly), cytoplasmic + 60 tRNA(Lys), cytoplasmic + 43 tRNA(Phe), cytoplasmic + 41 tRNA(Pro), cytoplasmic + 97 tRNA(Ser), cytoplasmic + 50 tRNA(Thr), cytoplasmic + 58 tRNA(Asp), cytoplasmic + 29 s_1583 + 74 s_1591 + KLMA 70400 peptide in the cytoplasm. r_KLMA_70400_peptide_translation, no gene assigned.
- 667 ATP + 1334 H2O + 667 GTP + 15 Val-tRNA(Val) + 11 Ile-tRNA(Ile) + 24 Leu-tRNA(Leu) + 18 Met-tRNA(Met) + Cys-tRNA(Cys) + His-tRNA(His) + 10 Tyr-tRNA(Tyr) + 46 Ala-tRNA(Ala) + 20 Asn-tRNA(Asn) + 10 Gln-tRNA(Gln) + 26 Gly-tRNA(Gly) + 32 Lys-tRNA(Lys) + 10 Phe-tRNA(Phe) + 17 Pro-tRNA(Pro) + 30 Ser-tRNA(Ser) + 8 Thr-tRNA(Thr) + 20 Asp-tRNA(Asp) + 5 s_0428 + 29 s_0748 -> 1334 H+ + 667 ADP + 1334 phosphate + 667 GDP + 15 tRNA(Val), cytoplasmic + 11 tRNA(Ile), cytoplasmic + 24 tRNA(Leu), cytoplasmic + 18 tRNA(Met), cytoplasmic + tRNA(Cys), cytoplasmic + tRNA(His), cytoplasmic + 10 tRNA(Tyr), cytoplasmic + 46 tRNA(Ala), cytoplasmic + 20 tRNA(Asn), cytoplasmic + 10 tRNA(Gln), cytoplasmic + 26 tRNA(Gly), cytoplasmic + 32 tRNA(Lys), cytoplasmic + 10 tRNA(Phe), cytoplasmic + 17 tRNA(Pro), cytoplasmic + 30 tRNA(Ser), cytoplasmic + 8 tRNA(Thr), cytoplasmic + 20 tRNA(Asp), cytoplasmic + 5 s_1583 + 29 s_1591 + KLMA 80036 peptide in the cytoplasm. r_KLMA_80036_peptide_translation, no gene assigned.
- 187 ATP + 374 H2O + 187 GTP + 11 Val-tRNA(Val) + 6 Ile-tRNA(Ile) + 8 Leu-tRNA(Leu) + Trp-tRNA(Trp) + 3 Met-tRNA(Met) + 2 Cys-tRNA(Cys) + His-tRNA(His) + 5 Tyr-tRNA(Tyr) + 13 Ala-tRNA(Ala) + 3 Asn-tRNA(Asn) + 2 Gln-tRNA(Gln) + 6 Gly-tRNA(Gly) + 5 Lys-tRNA(Lys) + 3 Phe-tRNA(Phe) + 5 Pro-tRNA(Pro) + 7 Ser-tRNA(Ser) + 2 Thr-tRNA(Thr) + 4 Asp-tRNA(Asp) + 3 s_0428 + 3 s_0748 -> 374 H+ + 187 ADP + 374 phosphate + 187 GDP + 11 tRNA(Val), cytoplasmic + 6 tRNA(Ile), cytoplasmic + 8 tRNA(Leu), cytoplasmic + tRNA(Trp), cytoplasmic + 3 tRNA(Met), cytoplasmic + 2 tRNA(Cys), cytoplasmic + tRNA(His), cytoplasmic + 5 tRNA(Tyr), cytoplasmic + 13 tRNA(Ala), cytoplasmic + 3 tRNA(Asn), cytoplasmic + 2 tRNA(Gln), cytoplasmic + 6 tRNA(Gly), cytoplasmic + 5 tRNA(Lys), cytoplasmic + 3 tRNA(Phe), cytoplasmic + 5 tRNA(Pro), cytoplasmic + 7 tRNA(Ser), cytoplasmic + 2 tRNA(Thr), cytoplasmic + 4 tRNA(Asp), cytoplasmic + 3 s_1583 + 3 s_1591 + KLMA 80067 peptide in the cytoplasm. r_KLMA_80067_peptide_translation, no gene assigned.
- 1837 ATP + 3674 H2O + 1837 GTP + 64 Val-tRNA(Val) + 48 Ile-tRNA(Ile) + 94 Leu-tRNA(Leu) + 4 Trp-tRNA(Trp) + 29 Met-tRNA(Met) + 10 Cys-tRNA(Cys) + 22 His-tRNA(His) + 32 Tyr-tRNA(Tyr) + 73 Ala-tRNA(Ala) + 44 Asn-tRNA(Asn) + 62 Gln-tRNA(Gln) + 49 Gly-tRNA(Gly) + 38 Lys-tRNA(Lys) + 36 Phe-tRNA(Phe) + 75 Pro-tRNA(Pro) + 55 Ser-tRNA(Ser) + 52 Thr-tRNA(Thr) + 44 Asp-tRNA(Asp) + 41 s_0428 + 46 s_0748 -> 3674 H+ + 1837 ADP + 3674 phosphate + 1837 GDP + 64 tRNA(Val), cytoplasmic + 48 tRNA(Ile), cytoplasmic + 94 tRNA(Leu), cytoplasmic + 4 tRNA(Trp), cytoplasmic + 29 tRNA(Met), cytoplasmic + 10 tRNA(Cys), cytoplasmic + 22 tRNA(His), cytoplasmic + 32 tRNA(Tyr), cytoplasmic + 73 tRNA(Ala), cytoplasmic + 44 tRNA(Asn), cytoplasmic + 62 tRNA(Gln), cytoplasmic + 49 tRNA(Gly), cytoplasmic + 38 tRNA(Lys), cytoplasmic + 36 tRNA(Phe), cytoplasmic + 75 tRNA(Pro), cytoplasmic + 55 tRNA(Ser), cytoplasmic + 52 tRNA(Thr), cytoplasmic + 44 tRNA(Asp), cytoplasmic + 41 s_1583 + 46 s_1591 + KLMA 80155 peptide in the cytoplasm. r_KLMA_80155_peptide_translation, no gene assigned.
- 823 ATP + 1646 H2O + 823 GTP + 25 Val-tRNA(Val) + 23 Ile-tRNA(Ile) + 26 Leu-tRNA(Leu) + 6 Met-tRNA(Met) + 10 Cys-tRNA(Cys) + 8 His-tRNA(His) + 12 Tyr-tRNA(Tyr) + 24 Ala-tRNA(Ala) + 15 Asn-tRNA(Asn) + 20 Gln-tRNA(Gln) + 53 Gly-tRNA(Gly) + 37 Lys-tRNA(Lys) + 16 Phe-tRNA(Phe) + 24 Pro-tRNA(Pro) + 25 Ser-tRNA(Ser) + 11 Thr-tRNA(Thr) + 24 Asp-tRNA(Asp) + 17 s_0428 + 35 s_0748 -> 1646 H+ + 823 ADP + 1646 phosphate + 823 GDP + 25 tRNA(Val), cytoplasmic + 23 tRNA(Ile), cytoplasmic + 26 tRNA(Leu), cytoplasmic + 6 tRNA(Met), cytoplasmic + 10 tRNA(Cys), cytoplasmic + 8 tRNA(His), cytoplasmic + 12 tRNA(Tyr), cytoplasmic + 24 tRNA(Ala), cytoplasmic + 15 tRNA(Asn), cytoplasmic + 20 tRNA(Gln), cytoplasmic + 53 tRNA(Gly), cytoplasmic + 37 tRNA(Lys), cytoplasmic + 16 tRNA(Phe), cytoplasmic + 24 tRNA(Pro), cytoplasmic + 25 tRNA(Ser), cytoplasmic + 11 tRNA(Thr), cytoplasmic + 24 tRNA(Asp), cytoplasmic + 17 s_1583 + 35 s_1591 + KLMA 80173 peptide in the cytoplasm. r_KLMA_80173_peptide_translation, no gene assigned.
- 869 ATP + 1738 H2O + 869 GTP + 20 Val-tRNA(Val) + 14 Ile-tRNA(Ile) + 27 Leu-tRNA(Leu) + 6 Trp-tRNA(Trp) + 5 Met-tRNA(Met) + Cys-tRNA(Cys) + 9 His-tRNA(His) + 9 Tyr-tRNA(Tyr) + 63 Ala-tRNA(Ala) + 16 Asn-tRNA(Asn) + 10 Gln-tRNA(Gln) + 14 Gly-tRNA(Gly) + 58 Lys-tRNA(Lys) + 20 Phe-tRNA(Phe) + 16 Pro-tRNA(Pro) + 25 Ser-tRNA(Ser) + 14 Thr-tRNA(Thr) + 36 Asp-tRNA(Asp) + 24 s_0428 + 47 s_0748 -> 1738 H+ + 869 ADP + 1738 phosphate + 869 GDP + 20 tRNA(Val), cytoplasmic + 14 tRNA(Ile), cytoplasmic + 27 tRNA(Leu), cytoplasmic + 6 tRNA(Trp), cytoplasmic + 5 tRNA(Met), cytoplasmic + tRNA(Cys), cytoplasmic + 9 tRNA(His), cytoplasmic + 9 tRNA(Tyr), cytoplasmic + 63 tRNA(Ala), cytoplasmic + 16 tRNA(Asn), cytoplasmic + 10 tRNA(Gln), cytoplasmic + 14 tRNA(Gly), cytoplasmic + 58 tRNA(Lys), cytoplasmic + 20 tRNA(Phe), cytoplasmic + 16 tRNA(Pro), cytoplasmic + 25 tRNA(Ser), cytoplasmic + 14 tRNA(Thr), cytoplasmic + 36 tRNA(Asp), cytoplasmic + 24 s_1583 + 47 s_1591 + KLMA 80181 peptide in the cytoplasm. r_KLMA_80181_peptide_translation, no gene assigned.
- 613 ATP + 1226 H2O + 613 GTP + 24 Val-tRNA(Val) + 23 Ile-tRNA(Ile) + 36 Leu-tRNA(Leu) + 4 Trp-tRNA(Trp) + 8 Met-tRNA(Met) + 3 Cys-tRNA(Cys) + 4 His-tRNA(His) + 17 Tyr-tRNA(Tyr) + 16 Ala-tRNA(Ala) + 16 Asn-tRNA(Asn) + 9 Gln-tRNA(Gln) + 25 Gly-tRNA(Gly) + 18 Lys-tRNA(Lys) + 28 Phe-tRNA(Phe) + 9 Pro-tRNA(Pro) + 20 Ser-tRNA(Ser) + 21 Thr-tRNA(Thr) + 8 Asp-tRNA(Asp) + 10 s_0428 + 7 s_0748 -> 1226 H+ + 613 ADP + 1226 phosphate + 613 GDP + 24 tRNA(Val), cytoplasmic + 23 tRNA(Ile), cytoplasmic + 36 tRNA(Leu), cytoplasmic + 4 tRNA(Trp), cytoplasmic + 8 tRNA(Met), cytoplasmic + 3 tRNA(Cys), cytoplasmic + 4 tRNA(His), cytoplasmic + 17 tRNA(Tyr), cytoplasmic + 16 tRNA(Ala), cytoplasmic + 16 tRNA(Asn), cytoplasmic + 9 tRNA(Gln), cytoplasmic + 25 tRNA(Gly), cytoplasmic + 18 tRNA(Lys), cytoplasmic + 28 tRNA(Phe), cytoplasmic + 9 tRNA(Pro), cytoplasmic + 20 tRNA(Ser), cytoplasmic + 21 tRNA(Thr), cytoplasmic + 8 tRNA(Asp), cytoplasmic + 10 s_1583 + 7 s_1591 + KLMA 80182 peptide in the cytoplasm. r_KLMA_80182_peptide_translation, no gene assigned.
- 507 ATP + 1014 H2O + 507 GTP + 10 Val-tRNA(Val) + 17 Ile-tRNA(Ile) + 20 Leu-tRNA(Leu) + 3 Trp-tRNA(Trp) + 10 Met-tRNA(Met) + 2 Cys-tRNA(Cys) + 4 His-tRNA(His) + 9 Tyr-tRNA(Tyr) + 18 Ala-tRNA(Ala) + 17 Asn-tRNA(Asn) + 8 Gln-tRNA(Gln) + 8 Gly-tRNA(Gly) + 21 Lys-tRNA(Lys) + 10 Phe-tRNA(Phe) + 16 Pro-tRNA(Pro) + 18 Ser-tRNA(Ser) + 16 Thr-tRNA(Thr) + 13 Asp-tRNA(Asp) + 10 s_0428 + 23 s_0748 -> 1014 H+ + 507 ADP + 1014 phosphate + 507 GDP + 10 tRNA(Val), cytoplasmic + 17 tRNA(Ile), cytoplasmic + 20 tRNA(Leu), cytoplasmic + 3 tRNA(Trp), cytoplasmic + 10 tRNA(Met), cytoplasmic + 2 tRNA(Cys), cytoplasmic + 4 tRNA(His), cytoplasmic + 9 tRNA(Tyr), cytoplasmic + 18 tRNA(Ala), cytoplasmic + 17 tRNA(Asn), cytoplasmic + 8 tRNA(Gln), cytoplasmic + 8 tRNA(Gly), cytoplasmic + 21 tRNA(Lys), cytoplasmic + 10 tRNA(Phe), cytoplasmic + 16 tRNA(Pro), cytoplasmic + 18 tRNA(Ser), cytoplasmic + 16 tRNA(Thr), cytoplasmic + 13 tRNA(Asp), cytoplasmic + 10 s_1583 + 23 s_1591 + KLMA 80362 peptide in the cytoplasm. r_KLMA_80362_peptide_translation, no gene assigned.
- KLMA 10063 peptide -> KLMA 10063 translocate 1 in the cytoplasm. KLMA_10063 signal peptide recognition, no gene assigned.
- KLMA 10063 translocate 1 -> KLMA 10063 translocate 2 in the cytoplasm. KLMA_10063 signal peptide recognition, no gene assigned.
- 2 H2O + 2 GTP + KLMA 10063 translocate 2 -> H+ + 2 phosphate + 2 GDP + KLMA 10063 translocate 3 in the cytoplasm. Biding of KLMA_10063-SRPC-SRC to the translocator SEC61C SRCPC and SRC dissociation, no gene assigned.
- 2 H2O + 2 GTP + KLMA 10063 translocate 2 -> H+ + 2 phosphate + 2 GDP + KLMA 10063 translocate 3 in the cytoplasm. Biding of KLMA_10063-SRPC-SRC to the translocator SEC61C alternative SRCPC and SRC dissociation, no gene assigned.
- KLMA 10083 peptide -> KLMA 10083 folding in the cytoplasm. KLMA_10083 folding into c, no gene assigned.
- KLMA 10083 folding -> KLMA 10083 misfolding in the cytoplasm. KLMA_10083 Misfolding, no gene assigned.
- KLMA 10083 misfolding -> KLMA 10083 subunit in the cytoplasm. KLMA_10083 Misfolding, no gene assigned.
- 123 ATP + 123 H2O + KLMA 10083 subunit -> 123 H+ + 123 ADP + 123 phosphate + 7 L-glycine + 11 L-serine + L-glutamate + 3 L-glutamine + 8 L-alanine + 3 L-asparagine + 12 L-arginine + 8 L-threonine + 4 L-cysteine + 2 L-tryptophan + 4 L-methionine + 4 L-leucine + 2 L-valine + L-isoleucine + 11 L-lysine + 2 L-proline + 4 L-histidine + 5 L-phenylalanine + 4 L-tyrosine in the cytoplasm. r_KLMA_10083_subunit_degradation, no gene assigned.
- KLMA 10199 peptide -> KLMA 10199 folding in the cytoplasm. KLMA_10199 folding into c, no gene assigned.
- KLMA 10199 folding -> KLMA 10199 misfolding in the cytoplasm. KLMA_10199 Misfolding, no gene assigned.
- KLMA 10199 misfolding -> KLMA 10199 subunit in the cytoplasm. KLMA_10199 Misfolding, no gene assigned.
- 425 ATP + 425 H2O + KLMA 10199 subunit -> 425 H+ + 425 ADP + 425 phosphate + 64 L-glycine + 21 L-serine + 21 L-glutamate + 7 L-glutamine + 11 L-aspartate + 29 L-alanine + 5 L-asparagine + 33 L-arginine + 6 L-threonine + 2 L-cysteine + L-tryptophan + 8 L-methionine + 17 L-leucine + 26 L-valine + 19 L-isoleucine + 18 L-lysine + 15 L-proline + 7 L-histidine + 11 L-phenylalanine + 7 L-tyrosine in the cytoplasm. r_KLMA_10199_subunit_degradation, no gene assigned.
- KLMA 10275 peptide -> KLMA 10275 folding in the cytoplasm. KLMA_10275 folding into c, no gene assigned.
- KLMA 10275 folding -> KLMA 10275 misfolding in the cytoplasm. KLMA_10275 Misfolding, no gene assigned.
- KLMA 10275 misfolding -> KLMA 10275 subunit in the cytoplasm. KLMA_10275 Misfolding, no gene assigned.
- 685 ATP + 685 H2O + KLMA 10275 subunit -> 685 H+ + 685 ADP + 685 phosphate + 29 L-glycine + 38 L-serine + 41 L-glutamate + 18 L-glutamine + 33 L-aspartate + 24 L-alanine + 33 L-asparagine + 22 L-arginine + 29 L-threonine + 8 L-cysteine + 7 L-tryptophan + 17 L-methionine + 43 L-leucine + 23 L-valine + 31 L-isoleucine + 44 L-lysine + 30 L-proline + 15 L-histidine + 26 L-phenylalanine + 17 L-tyrosine in the cytoplasm. r_KLMA_10275_subunit_degradation, no gene assigned.
- KLMA 10286 peptide -> KLMA 10286 folding in the cytoplasm. KLMA_10286 folding into c, no gene assigned.
- KLMA 10286 folding -> KLMA 10286 misfolding in the cytoplasm. KLMA_10286 Misfolding, no gene assigned.
- KLMA 10286 misfolding -> KLMA 10286 subunit in the cytoplasm. KLMA_10286 Misfolding, no gene assigned.
- 556 ATP + 556 H2O + KLMA 10286 subunit -> 556 H+ + 556 ADP + 556 phosphate + 24 L-glycine + 35 L-serine + 30 L-glutamate + 20 L-glutamine + 34 L-aspartate + 30 L-alanine + 15 L-asparagine + 30 L-arginine + 19 L-threonine + 11 L-methionine + 49 L-leucine + 31 L-valine + 29 L-isoleucine + 24 L-lysine + 19 L-proline + 4 L-histidine + 13 L-phenylalanine + 12 L-tyrosine in the cytoplasm. r_KLMA_10286_subunit_degradation, no gene assigned.
- KLMA 10376 peptide -> KLMA 10376 folding in the cytoplasm. KLMA_10376 folding into c, no gene assigned.
- KLMA 10376 folding -> KLMA 10376 misfolding in the cytoplasm. KLMA_10376 Misfolding, no gene assigned.
- KLMA 10376 misfolding -> KLMA 10376 subunit in the cytoplasm. KLMA_10376 Misfolding, no gene assigned.
- 239 ATP + 239 H2O + KLMA 10376 subunit -> 239 H+ + 239 ADP + 239 phosphate + 10 L-glycine + 17 L-serine + 11 L-glutamate + 13 L-glutamine + 3 L-aspartate + 23 L-alanine + 7 L-asparagine + 19 L-arginine + 11 L-threonine + 2 L-tryptophan + 2 L-methionine + 11 L-leucine + 12 L-valine + 7 L-isoleucine + 17 L-lysine + 5 L-proline + 4 L-histidine + 6 L-phenylalanine + 5 L-tyrosine in the cytoplasm. r_KLMA_10376_subunit_degradation, no gene assigned.
- KLMA 10503 peptide -> KLMA 10503 folding in the cytoplasm. KLMA_10503 folding into c, no gene assigned.
- KLMA 10503 folding -> KLMA 10503 misfolding in the cytoplasm. KLMA_10503 Misfolding, no gene assigned.
- KLMA 10503 misfolding -> KLMA 10503 subunit in the cytoplasm. KLMA_10503 Misfolding, no gene assigned.
- 920 ATP + 920 H2O + KLMA 10503 subunit -> 920 H+ + 920 ADP + 920 phosphate + 26 L-glycine + 79 L-serine + 52 L-glutamate + 21 L-glutamine + 49 L-aspartate + 32 L-alanine + 46 L-asparagine + 31 L-arginine + 42 L-threonine + 10 L-cysteine + 4 L-tryptophan + 11 L-methionine + 73 L-leucine + 40 L-valine + 43 L-isoleucine + 63 L-lysine + 34 L-proline + 18 L-histidine + 23 L-phenylalanine + 12 L-tyrosine in the cytoplasm. r_KLMA_10503_subunit_degradation, no gene assigned.
- KLMA 10507 peptide -> KLMA 10507 folding in the cytoplasm. KLMA_10507 folding into c, no gene assigned.
- KLMA 10507 folding -> KLMA 10507 misfolding in the cytoplasm. KLMA_10507 Misfolding, no gene assigned.
- KLMA 10507 misfolding -> KLMA 10507 subunit in the cytoplasm. KLMA_10507 Misfolding, no gene assigned.
- 302 ATP + 302 H2O + KLMA 10507 subunit -> 302 H+ + 302 ADP + 302 phosphate + 20 L-glycine + 17 L-serine + 13 L-glutamate + 10 L-glutamine + 16 L-aspartate + 20 L-alanine + 10 L-asparagine + 12 L-arginine + 11 L-threonine + 2 L-cysteine + 3 L-methionine + 29 L-leucine + 15 L-valine + 9 L-isoleucine + 15 L-lysine + 6 L-proline + 5 L-histidine + 5 L-phenylalanine + 16 L-tyrosine in the cytoplasm. r_KLMA_10507_subunit_degradation, no gene assigned.
- KLMA 10526 peptide -> KLMA 10526 folding in the cytoplasm. KLMA_10526 folding into c, no gene assigned.
- KLMA 10526 folding -> KLMA 10526 misfolding in the cytoplasm. KLMA_10526 Misfolding, no gene assigned.
- KLMA 10526 misfolding -> KLMA 10526 subunit in the cytoplasm. KLMA_10526 Misfolding, no gene assigned.
- 517 ATP + 517 H2O + KLMA 10526 subunit -> 517 H+ + 517 ADP + 517 phosphate + 20 L-glycine + 35 L-serine + 22 L-glutamate + 20 L-glutamine + 28 L-aspartate + 18 L-alanine + 15 L-asparagine + 18 L-arginine + 26 L-threonine + 6 L-cysteine + 3 L-tryptophan + 9 L-methionine + 38 L-leucine + 30 L-valine + 33 L-isoleucine + 40 L-lysine + 9 L-proline + 5 L-histidine + 14 L-phenylalanine + 10 L-tyrosine in the cytoplasm. r_KLMA_10526_subunit_degradation, no gene assigned.
- KLMA 10531 peptide -> KLMA 10531 folding in the cytoplasm. KLMA_10531 folding into c, no gene assigned.
- KLMA 10531 folding -> KLMA 10531 misfolding in the cytoplasm. KLMA_10531 Misfolding, no gene assigned.
- KLMA 10531 misfolding -> KLMA 10531 subunit in the cytoplasm. KLMA_10531 Misfolding, no gene assigned.